One subsystem of Gut microbiome atlas model msp_0011, a genome-scale metabolic model of Bacteroides thetaiotaomicron (metagenomic species pangenome msp_0011): 5 reactions.
The model file names no subsystems; reactions are grouped by the subsystem or pathway that their identifiers have in BiGG, VMH, KEGG or MetaCyc, so a group may be only a fragment of its pathway.

reaction | equation | compartment | EC | gene rule | PMID
aldophosphamide:glutathione R-transferase | GSH + Aldophosphamide <-> H2O + 4-Glutathionyl cyclophosphamide | cytosol | 2.5.1.18 | - | -
alcophosphamide:NAD+ oxidoreductase | NADH + H+ + Aldophosphamide <-> NAD + Alcophosphamide | cytosol | 1.1.1.1 | - | -
2-phenyl-1,3-propanediol monocarbamate:NAD+ oxidoreductase | NADH + H+ + 3-Carbamoyl-2-phenylpropionaldehyde -> NAD + 2-Phenyl-1,3-propanediol monocarbamate | cytosol | 1.1.1.1 | - | -
4-hydroxy-5-phenyltetrahydro-1,3-oxazin-2-one:NAD+ oxidoreductase | NADH + H+ + 5-Phenyl-1,3-oxazinane-2,4-dione -> NAD + 4-Hydroxy-5-phenyltetrahydro-1,3-oxazin-2-one | cytosol | 1.1.1.1 | - | -
Monoethylglycinexylidide amidohydrolase | H2O + Monoethylglycinexylidide <-> H+ + 2,6-DMA + N-Ethylglycine | cytosol | 3.1.1.1 | - | -

Subsystem: Drug metabolism - cytochrome P450